AGORA2 Enterococcus faecalis 7330082 2: Squalene and cholesterol synthesis
Organism: Enterococcus faecalis 7330082 2
5 reactions and 5 genes.

reaction | equation | compartment | EC | gene rule | PMID
HMGCOAS: Hydroxymethylglutaryl CoA synthase | Coenzyme A + proton + Hydroxymethylglutaryl-CoA <=> Acetoacetyl-CoA + Acetyl-CoA + Water | cytosol | 2.3.3.10 | Q9Q_RS05115 | -
MEVK1c: Mevalonate Kinase (ATP) Cytosol | ATP + (R)-mevalonate => (R)-5-phosphonatomevalonate(3-) + ADP + proton | cytosol | - | Q9Q_RS10295 | -
PMEVKc: Phosphomevalonate Kinase, Cytosol | (R)-5-phosphonatomevalonate(3-) + ATP => (R)-5-Diphosphomevalonate + ADP | cytosol | - | Q9Q_RS10285 | -
DPMVDc: Diphosphomevalonate Decarboxylase, Cytosol | (R)-5-Diphosphomevalonate + ATP => ADP + Carbon dioxide + Isopentenyl diphosphate + hydrogenphosphate | cytosol | - | Q9Q_RS10290 | -
IPDDI: Isopentenyl-Diphosphate D-Isomerase | Isopentenyl diphosphate <=> Dimethylallyl diphosphate | cytosol | 5.3.3.2 | Q9Q_RS10280 | -

Genes: Q9Q_RS10290, Q9Q_RS05115, Q9Q_RS10280, Q9Q_RS10295, Q9Q_RS10285